Glutathione metabolism - Mycobacterium tuberculosis CCDC5079
KEGG pathway mte00480
Organism: Mycobacterium tuberculosis CCDC5079 (Prokaryotes > Bacteria > Actinomycetota > Mycobacterium)
Genes are placed on KEGG's reference pathway by orthology. The organism may not use every step.
Class: Metabolism > Metabolism of other amino acids

## Reactions
- L-Glutamate => gamma-L-Glutamyl-L-cysteine. ATP + L-Glutamate + L-Cysteine <=> ADP + Orthophosphate + gamma-L-Glutamyl-L-cysteine (R00894, EC 6.3.2.2). Catalysed by glutamate---cysteine ligase: CCDC5079_3435; glutamate---cysteine ligase / carboxylate-amine ligase: CCDC5079_0404.
- 5-Oxoproline => L-Glutamate. ATP + 5-Oxoproline + 2 H2O <=> ADP + Orthophosphate + L-Glutamate (R00251, EC 3.5.2.9). Catalysed by 5-oxoprolinase (ATP-hydrolysing): CCDC5079_0248.
- Glutathione => Cys-Gly + L-Glutamate. Glutathione + H2O <=> Cys-Gly + L-Glutamate (R00494, EC 3.4.19.13). Catalysed by gamma-glutamyltranspeptidase / glutathione hydrolase: CCDC5079_0715, CCDC5079_2214.
- Cys-Gly => Glycine + L-Cysteine. Cys-Gly + H2O <=> L-Cysteine + Glycine (R00899, EC 3.4.11.1, 3.4.11.2). Catalysed by leucyl aminopeptidase: CCDC5079_2048; aminopeptidase N: CCDC5079_2277.
- Glutathione + L-Amino acid => (5-L-Glutamyl)-L-amino acid + Cys-Gly. Glutathione + L-Amino acid <=> Cys-Gly + (5-L-Glutamyl)-L-amino acid (R01262, EC 2.3.2.2). Catalysed by gamma-glutamyltranspeptidase / glutathione hydrolase: CCDC5079_0715, CCDC5079_2214.
- R-S-Glutathione => R-S-Cysteinylglycine + L-Glutamate. R-S-Glutathione + H2O <=> R-S-Cysteinylglycine + L-Glutamate (R03916, EC 2.3.2.2). Catalysed by gamma-glutamyltranspeptidase / glutathione hydrolase: CCDC5079_0715, CCDC5079_2214.
- R-S-Cysteinylglycine => S-Substituted L-cysteine + Glycine. R-S-Cysteinylglycine + H2O <=> S-Substituted L-cysteine + Glycine (R04951, EC 3.4.11.1, 3.4.11.2). Catalysed by leucyl aminopeptidase: CCDC5079_2048; aminopeptidase N: CCDC5079_2277.
- NADP+ => NADPH. Isocitrate + NADP+ <=> 2-Oxoglutarate + CO2 + NADPH + H+ (R00267, EC 1.1.1.42). Catalysed by isocitrate dehydrogenase: CCDC5079_0059, CCDC5079_3088.
- NADP+ => NADPH. 6-Phospho-D-gluconate + NADP+ <=> D-Ribulose 5-phosphate + CO2 + NADPH + H+ (R01528, EC 1.1.1.44). Catalysed by 6-phosphogluconate dehydrogenase: CCDC5079_1034, CCDC5079_1701.
- NADP+ => NADPH. beta-D-Glucose 6-phosphate + NADP+ <=> D-Glucono-1,5-lactone 6-phosphate + NADPH + H+ (R02736, EC 1.1.1.363, 1.1.1.49). Catalysed by glucose-6-phosphate 1-dehydrogenase: CCDC5079_1033, CCDC5079_1344.
- Putrescine => Spermidine. S-Adenosylmethioninamine + Putrescine <=> 5'-Methylthioadenosine + Spermidine (R01920, EC 2.5.1.16). Catalysed by spermidine synthase: CCDC5079_2399.
- Cadaverine => Aminopropylcadaverine. S-Adenosylmethioninamine + Cadaverine <=> 5'-Methylthioadenosine + Aminopropylcadaverine (R08359, EC 2.5.1.16). Catalysed by spermidine synthase: CCDC5079_2399.
